Cardiolipin Biosynthesis CL(i-12:0/i-21:0/i-19:0/a-15:0)[rac] (SMP0484732)

Organism: Homo sapiens
Category: Metabolite Pathway / Metabolic

Description
Cardiolipin (CL) is an important component of the inner mitochondrial membrane where it constitutes about 20% of the total lipid composition. It is essential for the optimal function of numerous enzymes that are involved in mitochondrial energy metabolism (Wikipedia). Cardiolipin biosynthesis occurs mainly in the mitochondria, but there also exists an alternative synthesis route for CDP-diacylglycerol that takes place in the endoplasmic reticulum. This second route may supplement this pathway. All membrane-localized enzymes are coloured dark green in the image. First, dihydroxyacetone phosphate (or glycerone phosphate) from glycolysis is used by the cytosolic enzyme glycerol-3-phosphate dehydrogenase [NAD(+)] to synthesize sn-glycerol 3-phosphate. Second, the mitochondrial outer membrane enzyme glycerol-3-phosphate acyltransferase esterifies an acyl-group to the sn-1 position of sn-glycerol 3-phosphate to form 1-acyl-sn-glycerol 3-phosphate (lysophosphatidic acid or LPA). Third, the enzyme 1-acyl-sn-glycerol-3-phosphate acyltransferase converts LPA into phosphatidic acid (PA or 1,2-diacyl-sn-glycerol 3-phosphate) by esterifying an acyl-group to the sn-2 position of the glycerol backbone. PA is then transferred to the inner mitochondrial membrane to continue cardiolipin synthesis. Fourth, magnesium-dependent phosphatidate cytidylyltransferase catalyzes the conversion of PA into CDP-diacylglycerol. Fifth, CDP-diacylglycerol--glycerol-3-phosphate 3-phosphatidyltransferase synthesizes phosphatidylglycerophosphate (PGP). Sixth, phosphatidylglycerophosphatase and protein-tyrosine phosphatase dephosphorylates PGP to form phosphatidylglycerol (PG). Last, cardiolipin synthase catalyzes the synthesis of cardiolipin by transferring a phosphatidyl group from a second CDP-diacylglycerol to PG. It requires a divalent metal cation cofactor.

Reactions among these elements
1. Dihydroxyacetone phosphate + NADH => Glycerol 3-phosphate + NAD; enzyme: Glycerol-3-phosphate dehydrogenase [NAD(+)], cytoplasmic (GPD1)
2. Isododecanoyl-CoA + Glycerol 3-phosphate => Coenzyme A + LysoPA(i-12:0/0:0); enzyme: Glycerol-3-phosphate acyltransferase (GPAM)
3. LysoPA(i-12:0/0:0) + Isoheneicosanoyl-CoA => PA(i-12:0/i-21:0) + Coenzyme A; enzyme: 1-Acyl-sn-glycerol-3-phosphate acyltransferase epsilon (AGPAT5)
4. Cytidine triphosphate + PA(i-12:0/i-21:0) => Pyrophosphate + CDP-DG(i-12:0/i-21:0); enzyme: Phosphatidate cytidylyltransferase 2 (CDS2)
5. CDP-DG(i-12:0/i-21:0) + Glycerol 3-phosphate => PGP(i-12:0/i-21:0) + Cytidine monophosphate; enzyme: CDP-diacylglycerol--glycerol-3-phosphate 3-phosphatidyltransferase, mitochondrial (PGS1)

Proteins
Glycerol-3-phosphate dehydrogenase [NAD(+)], cytoplasmic (GPD1, P21695); 1-Acyl-sn-glycerol-3-phosphate acyltransferase epsilon (AGPAT5, Q9NUQ2); Phosphatidate cytidylyltransferase 2 (CDS2, O95674); CDP-diacylglycerol--glycerol-3-phosphate 3-phosphatidyltransferase, mitochondrial (PGS1, Q32NB8); Phosphatidylglycerophosphatase and protein-tyrosine phosphatase 1 (PTPMT1, Q8WUK0); Cardiolipin synthase (CRLS1, Q9UJA2); Glycerol-3-phosphate acyltransferase

Genes in the diagram
GPAM

Metabolites
CDP-DG(i-12:0/i-21:0); CDP-DG(i-19:0/a-15:0); Coenzyme A; Cytidine monophosphate; Cytidine triphosphate; Dihydroxyacetone phosphate; Glycerol 3-phosphate; Hydrogen Ion; Isododecanoyl-CoA; Isoheneicosanoyl-CoA; LysoPA(i-12:0/0:0); NAD; NADH; PA(i-12:0/i-21:0); PG(16:0/16:0); PGP(i-12:0/i-21:0); Phosphate; Pyrophosphate; Water

References
PMID 16678169, PMID 21173190, PMID 22409430, PMID 18238778, PMID 24549054, PMID 7772607, PMID 14702039, PMID 17974005